Naphthalene degradation in Enterobacter cloacae subsp. dissolvens SDM
Subsystem of Path2Models BMID000000142534, a genome-scale metabolic model of Enterobacter cloacae subsp. dissolvens SDM. It holds 2 reactions and 3 genes.
The model assigns no subsystems; reactions are grouped by the KEGG pathway of their KEGG reaction, so a group may be only a fragment of its pathway. Arrows are two-way because the pipeline did not curate directions.

- H(+) + NADH(2-) + 1-naphthaldehyde <=> (1-naphthyl)methanol + NAD(+) in the intracellular. 1-hydroxymethylnaphthalene:NAD+ oxidoreductase (EC 1.1.1.1), encoded by A3UG_10880 or A3UG_11700 or A3UG_13005. KEGG R06917.
- H(+) + NADH(2-) + 2-naphthaldehyde <=> (2-naphthyl)methanol + NAD(+) in the intracellular. (2-naphthyl)methanol:NAD+ oxidoreductase (EC 1.1.1.1, 1.1.1.90), encoded by A3UG_10880 or A3UG_11700 or A3UG_13005. KEGG R06927.